1311.625 (emmamglass/ProbioticsAndWomensHealth): Sphingolipid metabolism
Organism: Streptococcus agalactiae
3 reactions and 3 genes.
The model file names no subsystems; reactions are grouped by the subsystem or pathway that their identifiers have in BiGG, VMH, KEGG or MetaCyc, so a group may be only a fragment of its pathway.
The model names genes by KEGG entries, such as lfs:HFV01_11640. These are probably homologs, not this organism's own genes.

1. Sphinganine Nadp 3 Oxidoreductase (rxn31436_c), EC 1.1.1.102
   Sphinganine + NADP <=> 3-Dehydrosphinganine + NADPH + H+  (cytosol)
   Genes: lfs:HFV01_11640

2. Sulfatide sulfohydrolase (rxn06798_c), EC 3.1.6.1, 3.1.6.8
   Sulfatide + H2O <=> Sulfate + H+ + Cerebroside  (cytosol)
   Genes: vir:X953_15095

3. Acylneuraminyl hydrolase (rxn15443_c), EC 3.2.1.18
   Cerebroside + 5-acetamido-3,5-dideoxy-D-glycero-beta-D-galacto-non-2-ulopyranosonate <=> GM4 + H2O  (cytosol)
   Genes: sagt:GBSCOH1_1727

Genes: sagt:GBSCOH1_1727, lfs:HFV01_11640, vir:X953_15095